Carbon fixation in photosynthetic organisms - Candidatus Karelsulcia muelleri BGSS
KEGG pathway smub00710
Organism: Candidatus Karelsulcia muelleri BGSS (Prokaryotes > Bacteria > Bacteroidota > Karelsulcia)
Genes are placed on KEGG's reference pathway by orthology. The organism may not use every step.
Class: Metabolism > Energy metabolism

Reactions:
  3-Phospho-D-glyceroyl phosphate => D-Glyceraldehyde 3-phosphate. D-Glyceraldehyde 3-phosphate + Orthophosphate + NAD+ <=> 3-Phospho-D-glyceroyl phosphate + NADH + H+ (R01061, EC 1.2.1.12). Catalysed by glyceraldehyde 3-phosphate dehydrogenase (phosphorylating): IM46_473.
  (S)-Malate <=> Pyruvate + CO2. (S)-Malate + NADP+ <=> Pyruvate + CO2 + NADPH + H+ (R00216, EC 1.1.1.40). Catalysed by malate dehydrogenase (oxaloacetate-decarboxylating)(NADP+): IM46_261.
